Tyrosine metabolism in Pseudomonas putida KT2440
Subsystem of EMBL GEMs Pseudomonas putida KT2440, a genome-scale metabolic model of Pseudomonas putida KT2440. It holds 6 reactions and 5 genes.
The model file names no subsystems; reactions are grouped by the subsystem or pathway that their identifiers have in BiGG, VMH, KEGG or MetaCyc, so a group may be only a fragment of its pathway.

1. 4 Hydroxyphenylpyruvateoxygen oxidoreductase, EC 1.13.11.27
   3-(4-Hydroxyphenyl)pyruvate + O2 → CO2 + Homogentisate  (cytosol)
   Genes: NP_745571.1

2. Homogentisateoxygen 1 2 oxidoreductase  decyclizing, EC 1.13.11.5
   O2 + Homogentisate → H+ + 4 Maleylacetoacetate  (cytosol)
   Genes: NP_746730.1

3. Maleylacetoacetate isomerase, EC 5.2.1.2
   4 Maleylacetoacetate → 4 Fumarylacetoacetate  (cytosol)
   Genes: NP_746728.1

4. Fumarylacetoacetase, EC 3.7.1.2
   H2O + 4 Fumarylacetoacetate → Acetoacetate + Fumarate + H+  (cytosol)
   Genes: NP_746729.1

5. 5 carboxymethyl 2 hydroxymuconate delta isomerase, EC 5.3.3.10
   5-Carboxymethyl-2-hydroxymuconate → 5-Carboxy-2-oxohept-3-enedioate  (cytosol)

6. 2-hydroxyhepta-2,4-diene-1,7-dioate isomerase
   2-Hydroxyhepta-2-4-dienedioate ⇌ 2-Oxohept-3-ene-1,7-dioate  (cytosol)
   Genes: NP_747254.1